One subsystem of F3M07_ (sirno/niche_expansion_data), a genome-scale metabolic model of an organism or community that the file does not name: 143 reactions and 129 genes.
The model file names no subsystems; reactions are grouped by the subsystem or pathway that their identifiers have in BiGG, VMH, KEGG or MetaCyc, so a group may be only a fragment of its pathway.

- Chorismate + L-Glutamine => 4-amino-4-deoxychorismate + L-Glutamate in the cytosol. 4-amino-4-deoxychorismate synthase (EC 2.6.1.85), encoded by SEED_fig_6666666_304735_peg_1309 or (SEED_fig_6666666_304735_peg_1309 and SEED_fig_6666666_304735_peg_2149).
- 4-amino-4-deoxychorismate => 4-Aminobenzoate + H+ + Pyruvate in the cytosol. 4-aminobenzoate synthase (EC 4.1.3.38), encoded by SEED_fig_6666666_304735_peg_2835 or SEED_fig_6666666_304735_peg_2836.
- 4-Aminobenzoate + 6-hydroxymethyl-dihydropterin pyrophosphate => Dihydropteroate + Diphosphate in the cytosol. Dihydropteroate synthase (EC 2.5.1.15), encoded by SEED_fig_6666666_304735_peg_257.
- ATP + Dihydropteroate + L-Glutamate => ADP + 7,8-Dihydrofolate + H+ + Phosphate in the cytosol. Dihydrofolate synthase (EC 6.3.2.17), encoded by SEED_fig_6666666_304735_peg_2631.
- 7,8-Dihydrofolate + H+ + Nicotinamide adenine dinucleotide phosphate - reduced <=> Nicotinamide adenine dinucleotide phosphate + 5,6,7,8-Tetrahydrofolate in the cytosol. Dihydrofolate reductase (EC 1.5.1.3), encoded by SEED_fig_6666666_304735_peg_84.
- Glyceraldehyde 3-phosphate + H+ + Pyruvate => CO2 + 1-deoxy-D-xylulose 5-phosphate in the cytosol. 1-deoxy-D-xylulose 5-phosphate synthase (EC 2.2.1.7), encoded by SEED_fig_6666666_304735_peg_2549.
- 1-deoxy-D-xylulose 5-phosphate + H+ + Nicotinamide adenine dinucleotide phosphate - reduced => 2-C-methyl-D-erythritol 4-phosphate + Nicotinamide adenine dinucleotide phosphate in the cytosol. 1-deoxy-D-xylulose reductoisomerase (EC 1.1.1.267), encoded by SEED_fig_6666666_304735_peg_425.
- 2-C-methyl-D-erythritol 4-phosphate + CTP + H+ => 4-(cytidine 5'-diphospho)-2-C-methyl-D-erythritol + Diphosphate in the cytosol. 2-C-methyl-D-erythritol 4-phosphate cytidylyltransferase (EC 2.7.7.60), encoded by SEED_fig_6666666_304735_peg_587.
- 4-(cytidine 5'-diphospho)-2-C-methyl-D-erythritol + ATP => 2-phospho-4-(cytidine 5'-diphospho)-2-C-methyl-D-erythritol + ADP + H+ in the cytosol. 4-(cytidine 5'-diphospho)-2-C-methyl-D-erythritol kinase (EC 2.7.1.148), encoded by SEED_fig_6666666_304735_peg_1944.
- 2-phospho-4-(cytidine 5'-diphospho)-2-C-methyl-D-erythritol => 2-C-methyl-D-erythritol 2,4-cyclodiphosphate + CMP in the cytosol. 2-C-methyl-D-erythritol 2,4-cyclodiphosphate synthase (EC 4.6.1.12), encoded by SEED_fig_6666666_304735_peg_586.
- 2-C-methyl-D-erythritol 2,4-cyclodiphosphate + Nicotinamide adenine dinucleotide - reduced => 1-hydroxy-2-methyl-2-(E)-butenyl 4-diphosphate + H2O + Nicotinamide adenine dinucleotide in the cytosol. 2C-methyl-D-erythritol 2,4 cyclodiphosphate dehydratase, encoded by SEED_fig_6666666_304735_peg_15.
- H+ + 1-hydroxy-2-methyl-2-(E)-butenyl 4-diphosphate + Nicotinamide adenine dinucleotide - reduced => Dimethylallyl diphosphate + H2O + Nicotinamide adenine dinucleotide in the cytosol. 1-hydroxy-2-methyl-2-(E)-butenyl 4-diphosphate reductase (dmpp) (EC 1.17.1.2), encoded by SEED_fig_6666666_304735_peg_3326 or SEED_fig_6666666_304735_peg_991.
- Dimethylallyl diphosphate + Isopentenyl diphosphate => Geranyl diphosphate + Diphosphate in the cytosol. Dimethylallyltranstransferase (EC 2.5.1.1), encoded by SEED_fig_6666666_304735_peg_2548.
- Geranyl diphosphate + Isopentenyl diphosphate => Farnesyl diphosphate + Diphosphate in the cytosol. Geranyltranstransferase (EC 2.5.1.10), encoded by SEED_fig_6666666_304735_peg_2548.
- Farnesyl diphosphate + H2O + Protoheme => Heme O + Diphosphate in the cytosol. Heme O synthase (EC 2.5.1.-), encoded by SEED_fig_6666666_304735_peg_3067.
- Farnesyl diphosphate + 5 Isopentenyl diphosphate => All-trans-Octaprenyl diphosphate + 5 Diphosphate in the cytosol. Octaprenyl pyrophosphate synthase (EC 2.5.1.90), encoded by SEED_fig_6666666_304735_peg_80.
- 1,4-Dihydroxy-2-naphthoate + H+ + All-trans-Octaprenyl diphosphate => 2-Demethylmenaquinol 8 + CO2 + Diphosphate in the cytosol. 1,4-dihydroxy-2-naphthoate octaprenyltransferase (EC 2.5.1.74), encoded by SEED_fig_6666666_304735_peg_1167.
- 2-Demethylmenaquinol 8 + S-Adenosyl-L-methionine => S-Adenosyl-L-homocysteine + H+ + Menaquinol 8 in the cytosol. S-adenosylmethione:2-demthylmenaquinole methyltransferase (menaquinone 8) (EC 2.1.1.163), encoded by SEED_fig_6666666_304735_peg_3083.
- 4-Hydroxybenzoate + All-trans-Octaprenyl diphosphate => 3-Octaprenyl-4-hydroxybenzoate + Diphosphate in the cytosol. Hydroxybenzoate octaprenyltransferase (EC 2.5.1.39), encoded by SEED_fig_6666666_304735_peg_1766.
- 3-Octaprenyl-4-hydroxybenzoate + H+ => 2-Octaprenylphenol + CO2 in the cytosol. Octaprenyl-hydroxybenzoate decarboxylase (EC 4.1.1.98), encoded by SEED_fig_6666666_304735_peg_2980.
- 2-Octaprenylphenol + 0.5 O2 => 2-Octaprenyl-6-hydroxyphenol in the cytosol. 2-Octaprenylphenol hydroxylase, encoded by SEED_fig_6666666_304735_peg_3085.
- Farnesyl diphosphate + 8 Isopentenyl diphosphate => 8 Diphosphate + Undecaprenyl diphosphate in the cytosol. Undecaprenyl diphosphate synthase (EC 2.5.1, 2.5.1.31, 2.5.1.), encoded by SEED_fig_6666666_304735_peg_423.
- H+ + 1-hydroxy-2-methyl-2-(E)-butenyl 4-diphosphate + Nicotinamide adenine dinucleotide - reduced => H2O + Isopentenyl diphosphate + Nicotinamide adenine dinucleotide in the cytosol. 1-hydroxy-2-methyl-2-(E)-butenyl 4-diphosphate reductase (ipdp) (EC 1.17.1.2), encoded by SEED_fig_6666666_304735_peg_3326 or SEED_fig_6666666_304735_peg_991.
- 2-C-methyl-D-erythritol 2,4-cyclodiphosphate + 2 Flavodoxin reduced + H+ => 2 Flavodoxin semi oxidized + 1-hydroxy-2-methyl-2-(E)-butenyl 4-diphosphate + H2O in the cytosol. 2C-methyl-D-erythritol 2,4 cyclodiphosphate dehydratase, encoded by (SEED_fig_6666666_304735_peg_15 and SEED_fig_6666666_304735_peg_3375) or (SEED_fig_6666666_304735_peg_15 and SEED_fig_6666666_304735_peg_707).
- 1-deoxy-D-xylulose 5-phosphate + Nicotinamide adenine dinucleotide + O-Phospho-4-hydroxy-L-threonine => CO2 + H+ + 2 H2O + Nicotinamide adenine dinucleotide - reduced + Pyridoxine 5'-phosphate + Phosphate in the cytosol. Pyridoxine 5'-phosphate synthase, encoded by SEED_fig_6666666_304735_peg_2417 or (SEED_fig_6666666_304735_peg_2417 and SEED_fig_6666666_304735_peg_728).
- O2 + Pyridoxine 5'-phosphate => Hydrogen peroxide + Pyridoxal 5'-phosphate in the cytosol. Pyridoxine 5'-phosphate oxidase (EC 1.4.3.5), encoded by SEED_fig_6666666_304735_peg_2348.
- D-Alanine + Pyridoxal 5'-phosphate => Pyridoxamine 5'-phosphate + Pyruvate in the cytosol. D-alanine transaminase, encoded by SEED_fig_6666666_304735_peg_2650.
- H2O + O2 + Pyridoxamine 5'-phosphate => Hydrogen peroxide + Ammonium + Pyridoxal 5'-phosphate in the cytosol. Pyridoxamine 5'-phosphate oxidase (EC 1.4.3.5), encoded by SEED_fig_6666666_304735_peg_2348.
- L-Alanine + Pyridoxal 5'-phosphate => Pyridoxamine 5'-phosphate + Pyruvate in the cytosol. Alanine transaminase, encoded by SEED_fig_6666666_304735_peg_2650.
- ATP + L-Cysteine + 1-deoxy-D-xylulose 5-phosphate + L-Tyrosine => 4-Methyl-5-(2-phosphoethyl)-thiazole + L-Alanine + AMP + CO2 + H+ + H2O + Diphosphate + 4-Hydroxy-benzyl alcohol in the cytosol. Thiazole phosphate synthesis, encoded by SEED_fig_6666666_304735_peg_2175 or SEED_fig_6666666_304735_peg_2643 or SEED_fig_6666666_304735_peg_557 or (SEED_fig_6666666_304735_peg_1072 and SEED_fig_6666666_304735_peg_557) or (SEED_fig_6666666_304735_peg_1072 and SEED_fig_6666666_304735_peg_2544 and SEED_fig_6666666_304735_peg_557) or (SEED_fig_6666666_304735_peg_2544 and SEED_fig_6666666_304735_peg_557 and SEED_fig_6666666_304735_peg_559) or (SEED_fig_6666666_304735_peg_1072 and SEED_fig_6666666_304735_peg_2544 and SEED_fig_6666666_304735_peg_557 and SEED_fig_6666666_304735_peg_559).
- 2-Methyl-4-amino-5-hydroxymethylpyrimidine diphosphate + 4-Methyl-5-(2-phosphoethyl)-thiazole + H+ => Diphosphate + Thiamin monophosphate in the cytosol. Thiamine-phosphate diphosphorylase (EC 2.5.1.3), encoded by SEED_fig_6666666_304735_peg_558.
- ATP + Thiamin monophosphate => ADP + Thiamine diphosphate in the cytosol. Thiamine-phosphate kinase (EC 2.7.4.16), encoded by SEED_fig_6666666_304735_peg_2544 or SEED_fig_6666666_304735_peg_2643.
- ATP + Dehydroglycine + 1-deoxy-D-xylulose 5-phosphate + H+ + IscS with bound sulfur + Nicotinamide adenine dinucleotide phosphate - reduced => 4-Methyl-5-(2-phosphoethyl)-thiazole + AMP + CO2 + 2 H2O + IscS sulfur acceptor protein + Nicotinamide adenine dinucleotide phosphate + Diphosphate in the cytosol. Thiazole phosphate synthesis, encoded by SEED_fig_6666666_304735_peg_1072 or SEED_fig_6666666_304735_peg_2175 or (SEED_fig_6666666_304735_peg_1072 and SEED_fig_6666666_304735_peg_2544).
- L-Cysteine + IscS sulfur acceptor protein => L-Alanine + IscS with bound sulfur in the cytosol. ISC Cysteine desulfuration, encoded by SEED_fig_6666666_304735_peg_1072.
- [2Fe-1S] desulfurated iron-sulfur cluster + IscS with bound sulfur + IscU scaffold protein => 4 H+ + IscS sulfur acceptor protein + IscU with bound [2Fe-2S] cluster in the cytosol. ISC [2Fe-2S] regeneration, encoded by SEED_fig_6666666_304735_peg_1072 and SEED_fig_6666666_304735_peg_1073.
- Flavin adenine dinucleotide reduced + 2 Fe2+ + 2 IscS with bound sulfur + IscU with bound [2Fe-2S] cluster => Flavin adenine dinucleotide oxidized + 6 H+ + 2 IscS sulfur acceptor protein + IscU with two bound [2Fe-2S] clusters in the cytosol. ISC [2Fe-2S] Synthesis II, encoded by SEED_fig_6666666_304735_peg_1072 and SEED_fig_6666666_304735_peg_1073 and SEED_fig_6666666_304735_peg_1486.
- Flavin adenine dinucleotide reduced + 2 H+ + IscU with two bound [2Fe-2S] clusters => Flavin adenine dinucleotide oxidized + IscU with bound [4Fe-4S] cluster in the cytosol. ISC [4Fe-4S] Reduction, encoded by SEED_fig_6666666_304735_peg_1073.
- 4 H+ + IscU with bound [4Fe-4S] cluster => [4Fe-4S] iron-sulfur cluster + IscU scaffold protein in the cytosol. ISC [4Fe-4S] Transfer, encoded by SEED_fig_6666666_304735_peg_1073 and SEED_fig_6666666_304735_peg_1074.
- [4Fe-4S] iron-sulfur cluster + 2 S-Adenosyl-L-methionine + H+ + Nicotinamide adenine dinucleotide + Octanoate (protein bound) => [2Fe-2S] iron-sulfur cluster + 2 5'-Deoxyadenosine + 2 Fe2+ + Lipoate (protein bound) + 2 L-Methionine + Nicotinamide adenine dinucleotide - reduced in the cytosol. Lipoate synthase, encoded by SEED_fig_6666666_304735_peg_2611.
- [2Fe-2S] iron-sulfur cluster + S-Adenosyl-L-methionine + Dethiobiotin => [2Fe-1S] desulfurated iron-sulfur cluster + Biotin + 5'-Deoxyadenosine + H+ + L-Methionine in the cytosol. Biotin synthase, encoded by SEED_fig_6666666_304735_peg_2127.
- [2Fe-1S] desulfurated iron-sulfur cluster + ATP + H2O + SufBCD scaffold complex + SufSE with bound sulfur => ADP + 5 H+ + Phosphate + SufBCD with bound [2Fe-2S] cluster + SufSE sulfur acceptor complex in the cytosol. SUF [2Fe-2S] regeneration, encoded by SEED_fig_6666666_304735_peg_2863 or (SEED_fig_6666666_304735_peg_2863 and SEED_fig_6666666_304735_peg_2864).
- 4 H+ + SufBCD with bound [2Fe-2S] cluster => [2Fe-2S] iron-sulfur cluster + SufBCD scaffold complex in the cytosol. SUF [2Fe-2S] Transfer, no gene assigned.
- L-Cysteine + SufSE sulfur acceptor complex => L-Alanine + SufSE with bound sulfur in the cytosol. SUF Cysteine desulfuration, encoded by SEED_fig_6666666_304735_peg_2863 or (SEED_fig_6666666_304735_peg_2863 and SEED_fig_6666666_304735_peg_2864).
- Dethiobiotin + 2 Sulfur <=> Biotin + Hydrogen sulfide in the cytosol. Biotin synthase (EC 2.8.1.6), no gene assigned.
- 5'-Deoxyadenosine + H2O => 5'-deoxyribose + Adenine in the cytosol. 5'-deoxyadenosine nuclosidase, no gene assigned.
- Fe2+ + Protoporphyrin => 2 H+ + Protoheme in the cytosol. Ferrochelatase (EC 4.99.1.1), encoded by SEED_fig_6666666_304735_peg_2412.
- Fe2+ + Sirohydrochlorin => 3 H+ + Siroheme in the cytosol. Sirohydrochlorin ferrochelatase (EC 4.99.1.4), encoded by SEED_fig_6666666_304735_peg_1583 or SEED_fig_6666666_304735_peg_1655.
- 4 H+ + IscU with bound [2Fe-2S] cluster => [2Fe-2S] iron-sulfur cluster + IscU scaffold protein in the cytosol. ISC [2Fe-2S] Transfer, encoded by SEED_fig_6666666_304735_peg_1073 and SEED_fig_6666666_304735_peg_1074.
- IscS with bound sulfur + MoaD Protein with bound AMP + Nicotinamide adenine dinucleotide - reduced => AMP + IscS sulfur acceptor protein + MoaD Protein with thiocarboxylate + Nicotinamide adenine dinucleotide in the cytosol. MoaD sulfuration (nadh, assumed), encoded by SEED_fig_6666666_304735_peg_1072 and SEED_fig_6666666_304735_peg_1103.
- Cyclic pyranopterin monophosphate + Cu2+ + 2 MoaD Protein with thiocarboxylate => 5 H+ + 2 MoaD Protein with carboxylate + Molybdopterin in the cytosol. Molybdopterin synthase, encoded by SEED_fig_6666666_304735_peg_1103 and SEED_fig_6666666_304735_peg_1104.
- ATP + H+ + MoaD Protein with carboxylate => MoaD Protein with bound AMP + Diphosphate in the cytosol. Molybdopterin synthase sulfurylase, encoded by SEED_fig_6666666_304735_peg_1098.
- ATP + H+ + Molybdopterin => Adenylated molybdopterin + Diphosphate in the cytosol. Molybdopterin adenylyltransferase (EC 2.7.7.75), encoded by SEED_fig_6666666_304735_peg_1101.
- Molybdenum cofactor + Adenylated molybdopterin => AMP + Bis-molybdenum cofactor + Cu2+ in the cytosol. Bis-molybdenum cofactor synthase, encoded by SEED_fig_6666666_304735_peg_2479.
- Bis-molybdenum cofactor + GTP + H+ => Bis-molybdopterin mono-guanine dinucleotide + Diphosphate in the cytosol. Bis-molybdopterin guanine dinucleotide synthase (single GDP), encoded by SEED_fig_6666666_304735_peg_1100.
- Bis-molybdopterin mono-guanine dinucleotide + GTP + H+ => Bis-molybdopterin guanine dinucleotide + Diphosphate in the cytosol. Bis-molybdopterin guanine dinucleotide synthase, encoded by SEED_fig_6666666_304735_peg_1100.
- 2 H+ + Molybdate + Adenylated molybdopterin => AMP + Cu2+ + H2O + Molybdenum cofactor in the cytosol. Molybdenum cofactor synthase, encoded by SEED_fig_6666666_304735_peg_2479.
- ATP + L-Cysteine + L-Glutamate => ADP + Gamma-L-Glutamyl-L-cysteine + H+ + Phosphate in the cytosol. Gamma-glutamylcysteine synthetase (EC 6.3.2.2), encoded by SEED_fig_6666666_304735_peg_231.
- ATP + Gamma-L-Glutamyl-L-cysteine + Glycine => ADP + Reduced glutathione + H+ + Phosphate in the cytosol. Glutathione synthetase (EC 6.3.2.3), encoded by SEED_fig_6666666_304735_peg_2252.
- Formaldehyde + Reduced glutathione <=> Hydroxymethylglutathione in the cytosol. Formaldehyde glutathione ligase (spontaneous) (EC 4.4.1.22), spontaneous (no gene).
- Hydroxymethylglutathione + Nicotinamide adenine dinucleotide <=> S-Formylglutathione + H+ + Nicotinamide adenine dinucleotide - reduced in the cytosol. Formaldehyde dehydrogenase (EC 1.1.1, 1.1.1.284), encoded by SEED_fig_6666666_304735_peg_3360.
- S-Formylglutathione + H2O => Formate + Reduced glutathione + H+ in the cytosol. S-Formylglutathione hydralase (EC 3.1.2.12), encoded by SEED_fig_6666666_304735_peg_3359.
- Oxidized glutathione + H+ + Nicotinamide adenine dinucleotide phosphate - reduced <=> 2 Reduced glutathione + Nicotinamide adenine dinucleotide phosphate in the cytosol. Glutathione oxidoreductase (EC 1.8.1.7), encoded by SEED_fig_6666666_304735_peg_1729.
- ATP + L-Glutamate + TRNA (Glu) => AMP + L-Glutamyl-tRNA(Glu) + Diphosphate in the cytosol. Glutamyl-tRNA synthetase (EC 6.1.1.24), encoded by SEED_fig_6666666_304735_peg_3123.
- L-Glutamyl-tRNA(Glu) + H+ + Nicotinamide adenine dinucleotide phosphate - reduced => L-Glutamate 1-semialdehyde + Nicotinamide adenine dinucleotide phosphate + TRNA (Glu) in the cytosol. Glutamyl-tRNA reductase (EC 1.2.1.70), encoded by SEED_fig_6666666_304735_peg_1946.
- L-Glutamate 1-semialdehyde <=> 5-Amino-4-oxopentanoate in the cytosol. Glutamate-1-semialdehyde aminotransferase (EC 5.4.3.8), encoded by SEED_fig_6666666_304735_peg_1845 or SEED_fig_6666666_304735_peg_3183.
- 2 5-Amino-4-oxopentanoate => H+ + 2 H2O + Porphobilinogen in the cytosol. Porphobilinogen synthase (EC 4.2.1.24), encoded by SEED_fig_6666666_304735_peg_3091.
- H2O + 4 Porphobilinogen => Hydroxymethylbilane + 4 Ammonium in the cytosol. Hydroxymethylbilane synthase (EC 4.3.1.8), encoded by SEED_fig_6666666_304735_peg_1488.
- Hydroxymethylbilane => H2O + Uroporphyrinogen III in the cytosol. Uroporphyrinogen-III synthase (EC 4.2.1.75), encoded by SEED_fig_6666666_304735_peg_1489.
- 2 S-Adenosyl-L-methionine + Uroporphyrinogen III => 2 S-Adenosyl-L-homocysteine + Dihydrosirohydrochlorin + H+ in the cytosol. Uroporphyrinogen methyltransferase (EC 2.1.1.107), encoded by SEED_fig_6666666_304735_peg_1490 or SEED_fig_6666666_304735_peg_1583 or SEED_fig_6666666_304735_peg_1655.
- Dihydrosirohydrochlorin + Nicotinamide adenine dinucleotide => H+ + Nicotinamide adenine dinucleotide - reduced + Sirohydrochlorin in the cytosol. Sirohydrochlorin dehydrogenase (NAD) (EC 1.3.1.76), encoded by SEED_fig_6666666_304735_peg_1583 or SEED_fig_6666666_304735_peg_1655.
- 4 H+ + Uroporphyrinogen III => 4 CO2 + Coproporphyrinogen III in the cytosol. Uroporphyrinogen decarboxylase (uroporphyrinogen III) (EC 4.1.1.37), encoded by SEED_fig_6666666_304735_peg_1417.
- Coproporphyrinogen III + 2 H+ + O2 => 2 CO2 + 2 H2O + Protoporphyrinogen IX in the cytosol. Coproporphyrinogen oxidase (O2 required) (EC 1.3.3.3), encoded by SEED_fig_6666666_304735_peg_1813.
- 1.5 O2 + Protoporphyrinogen IX => 3 H2O + Protoporphyrin in the cytosol. Protoporphyrinogen oxidase (aerobic) (EC 1.3.3.4), encoded by SEED_fig_6666666_304735_peg_1847 or SEED_fig_6666666_304735_peg_1948.
- 2 S-Adenosyl-L-methionine + Coproporphyrinogen III => 2 CO2 + 2 5'-Deoxyadenosine + 2 L-Methionine + Protoporphyrinogen IX in the cytosol. Oxygen Independent coproporphyrinogen-III oxidase (EC 1.3.99.22), encoded by SEED_fig_6666666_304735_peg_1569 or SEED_fig_6666666_304735_peg_476 or SEED_fig_6666666_304735_peg_524.
- L-Glutamate + 2-Oxo-3-hydroxy-4-phosphobutanoate <=> 2-Oxoglutarate + O-Phospho-4-hydroxy-L-threonine in the cytosol. O-Phospho-4-hydroxy-L-threonine:2-oxoglutarate aminotransferase (EC 2.6.1.52), encoded by SEED_fig_6666666_304735_peg_3323.
- H2O + O-Phospho-4-hydroxy-L-threonine => 4-Hydroxy-L-threonine + Phosphate in the cytosol. 4-Hydroxy-L-threonine synthase (EC 4.2.3.1), encoded by SEED_fig_6666666_304735_peg_277.
- 4-Hydroxy-L-threonine + ATP => ADP + H+ + O-Phospho-4-hydroxy-L-threonine in the cytosol. 4-Hydroxy-L-threonine kinase (EC 2.7.1), encoded by SEED_fig_6666666_304735_peg_276.
- 2-Demethylmenaquinone 8 + S-Adenosyl-L-methionine => S-Adenosyl-L-homocysteine + H+ + Menaquinone 8 in the cytosol. S-adenosylmethione:2-demethylmenaquinone methyltransferase, encoded by SEED_fig_6666666_304735_peg_3083 or SEED_fig_6666666_304735_peg_900.
- L-Aspartate + Menaquinone 8 => H+ + Iminoaspartate + Menaquinol 8 in the cytosol. L-aspartate oxidase, encoded by SEED_fig_6666666_304735_peg_739.
- Dihydroxyacetone phosphate + Iminoaspartate => 2 H2O + Phosphate + Quinolinate in the cytosol. Quinolinate synthase (EC 2.5.1.72), encoded by SEED_fig_6666666_304735_peg_2513.
- 2 H+ + 5-Phospho-alpha-D-ribose 1-diphosphate + Quinolinate => CO2 + Nicotinate D-ribonucleotide + Diphosphate in the cytosol. Nicotinate-nucleotide diphosphorylase (carboxylating) (EC 2.4.2.19), encoded by SEED_fig_6666666_304735_peg_1873.
- 5-amino-1-(5-phospho-D-ribosyl)imidazole + H2O => 4-Amino-2-methyl-5-phosphomethylpyrimidine + 2 Formate + 4 H+ in the cytosol. 4-amino-2-methyl-5-phosphomethylpyrimidine synthetase, encoded by SEED_fig_6666666_304735_peg_554.
- 4-Amino-2-methyl-5-phosphomethylpyrimidine + ATP => 2-Methyl-4-amino-5-hydroxymethylpyrimidine diphosphate + ADP in the cytosol. Phosphomethylpyrimidine kinase (EC 2.7.4.7), no gene assigned.
- 5-amino-1-(5-phospho-D-ribosyl)imidazole + H2O + Nicotinamide adenine dinucleotide => 4-Amino-2-methyl-5-phosphomethylpyrimidine + 2 Formate + 3 H+ + Nicotinamide adenine dinucleotide - reduced in the cytosol. 4-amino-2-methyl-5-phosphomethylpyrimidine synthetase, encoded by SEED_fig_6666666_304735_peg_554.
- L-Aspartate + H+ => Beta-Alanine + CO2 in the cytosol. Aspartate 1-decarboxylase (EC 4.1.1.15), encoded by SEED_fig_6666666_304735_peg_1190.
- Beta-Alanine + ATP + (R)-Pantoate => AMP + H+ + (R)-Pantothenate + Diphosphate in the cytosol. Pantothenate synthase (EC 6.3.2.1), encoded by SEED_fig_6666666_304735_peg_1189.
- ATP + (R)-Pantothenate => D-4'-Phosphopantothenate + ADP + H+ in the cytosol. Pantothenate kinase (EC 2.7.1.33), encoded by SEED_fig_6666666_304735_peg_1919.
- D-4'-Phosphopantothenate + CTP + L-Cysteine => N-((R)-4-Phosphopantothenoyl)-L-cysteine + CMP + H+ + Diphosphate in the cytosol. Phosphopantothenate-cysteine ligase (EC 6.3.2.5), encoded by SEED_fig_6666666_304735_peg_1233.
- N-((R)-4-Phosphopantothenoyl)-L-cysteine + H+ => CO2 + Pantetheine 4'-phosphate in the cytosol. Phosphopantothenoylcysteine decarboxylase (EC 4.1.1.36), encoded by SEED_fig_6666666_304735_peg_1233.
- ATP + H+ + Pantetheine 4'-phosphate => Dephospho-CoA + Diphosphate in the cytosol. Pantetheine-phosphate adenylyltransferase (EC 2.7.7.3), encoded by SEED_fig_6666666_304735_peg_1704.
- ATP + Dephospho-CoA => ADP + Coenzyme A + H+ in the cytosol. Dephospho-CoA kinase (EC 2.7.1.24), encoded by SEED_fig_6666666_304735_peg_1868.
- L-Aspartate + Ubiquinone-8 => H+ + Iminoaspartate + Ubiquinol-8 in the cytosol. L-aspartate oxidase, encoded by SEED_fig_6666666_304735_peg_739.
- L-Aspartate + Fumarate => H+ + Iminoaspartate + Succinate in the cytosol. L-aspartate oxidase (EC 1.5.99), encoded by SEED_fig_6666666_304735_peg_739.
- L-Aspartate + O2 => H+ + Hydrogen peroxide + Iminoaspartate in the cytosol. L-aspartate oxidase (EC 1.4.3.16), encoded by SEED_fig_6666666_304735_peg_739.
- L-Cysteine + Dethiobiotin => L-Alanine + Biotin + 2 H+ in the cytosol. Biotin synthase (ala-L producing), encoded by SEED_fig_6666666_304735_peg_2127.
- S-Adenosyl-L-methionine + Dethiobiotin + Sulfur => Biotin + 5'-Deoxyadenosine + H+ + L-Methionine in the cytosol. Biotin synthase (EC 2.8.1.6), encoded by SEED_fig_6666666_304735_peg_2127.
- ATP + Cobinamide + H+ <=> Adenosyl cobinamide + Inorganic triphosphate in the cytosol. Cobinamide adenyltransferase (EC 2.5.1.17), encoded by SEED_fig_6666666_304735_peg_1283.
- ATP + Cob(I)alamin + H+ <=> Adenosylcobalamin + Inorganic triphosphate in the cytosol. Cob(I)alamin adenosyltransferase (EC 2.5.1.17), encoded by SEED_fig_6666666_304735_peg_1283.
- ATP + Cobinamide + H2O => Adenosyl cobinamide + Phosphate + Diphosphate in the cytosol. Cobinamide adenyltransferase, encoded by SEED_fig_6666666_304735_peg_1283.
- ATP + Cob(I)alamin + H2O => Adenosylcobalamin + Phosphate + Diphosphate in the cytosol. Cob(I)alamin adenosyltransferase (EC 2.5.1.17), encoded by SEED_fig_6666666_304735_peg_1283.
- Chorismate => 4-Hydroxybenzoate + Pyruvate in the cytosol. Chorismate pyruvate lyase (EC 4.1.3.40), encoded by SEED_fig_6666666_304735_peg_1765.
- GTP + H2O => Cyclic pyranopterin monophosphate + Diphosphate in the cytosol. Cyclic pyranopterin monophosphate synthase (EC 4.1.99.18), encoded by SEED_fig_6666666_304735_peg_1099 and SEED_fig_6666666_304735_peg_1102.
- D-Ribulose 5-phosphate => 3,4-dihydroxy-2-butanone 4-phosphate + Formate + H+ in the cytosol. 3,4-Dihydroxy-2-butanone-4-phosphate synthase (EC 4.1.99.12), encoded by SEED_fig_6666666_304735_peg_2646.
- 4-(1-D-Ribitylamino)-5-aminouracil + 3,4-dihydroxy-2-butanone 4-phosphate => 6,7-Dimethyl-8-(1-D-ribityl)lumazine + 2 H2O + Phosphate in the cytosol. Riboflavin synthase (EC 2.5.1.78), encoded by SEED_fig_6666666_304735_peg_2645 or SEED_fig_6666666_304735_peg_3281.
- 2 6,7-Dimethyl-8-(1-D-ribityl)lumazine => 4-(1-D-Ribitylamino)-5-aminouracil + Riboflavin in the cytosol. Riboflavin synthase (EC 2.5.1.9), encoded by SEED_fig_6666666_304735_peg_2645 or SEED_fig_6666666_304735_peg_2647.
- H+ + Nicotinamide adenine dinucleotide phosphate - reduced + Riboflavin => Nicotinamide adenine dinucleotide phosphate + Reduced riboflavin in the cytosol. Flavin reductase (EC 1.5.1.41), encoded by SEED_fig_6666666_304735_peg_1658 or SEED_fig_6666666_304735_peg_2510 or SEED_fig_6666666_304735_peg_2978 or (SEED_fig_6666666_304735_peg_1657 and SEED_fig_6666666_304735_peg_1658).
- H+ + Nicotinamide adenine dinucleotide - reduced + Riboflavin => Nicotinamide adenine dinucleotide + Reduced riboflavin in the cytosol. Flavin reductase (NAD) (EC 1.5.1.41), encoded by SEED_fig_6666666_304735_peg_2510 or SEED_fig_6666666_304735_peg_2978.
- ATP + Riboflavin => ADP + FMN + H+ in the cytosol. Riboflavin kinase (EC 2.7.1.26), encoded by SEED_fig_6666666_304735_peg_1195 or SEED_fig_6666666_304735_peg_987.
- ATP + FMN + H+ => Flavin adenine dinucleotide oxidized + Diphosphate in the cytosol. FMN adenylyltransferase (EC 2.7.7.2), encoded by SEED_fig_6666666_304735_peg_987.
- FMN + H+ + Nicotinamide adenine dinucleotide - reduced => Reduced FMN + Nicotinamide adenine dinucleotide in the cytosol. FMN reductase (EC 1.5.1.42), encoded by SEED_fig_6666666_304735_peg_2978 or SEED_fig_6666666_304735_peg_392.
- FMN + H+ + Nicotinamide adenine dinucleotide phosphate - reduced => Reduced FMN + Nicotinamide adenine dinucleotide phosphate in the cytosol. FMN reductase (EC 1.5.1.39), encoded by SEED_fig_6666666_304735_peg_1658 or SEED_fig_6666666_304735_peg_2978 or (SEED_fig_6666666_304735_peg_1657 and SEED_fig_6666666_304735_peg_1658).
- D-Erythrose 4-phosphate + H2O + Nicotinamide adenine dinucleotide <=> 4-Phospho-D-erythronate + 2 H+ + Nicotinamide adenine dinucleotide - reduced in the cytosol. Erythrose 4-phosphate dehydrogenase (EC 1.2.1.72), encoded by SEED_fig_6666666_304735_peg_1016 or SEED_fig_6666666_304735_peg_2675.
- 4-Phospho-D-erythronate + Nicotinamide adenine dinucleotide <=> H+ + Nicotinamide adenine dinucleotide - reduced + 2-Oxo-3-hydroxy-4-phosphobutanoate in the cytosol. Erythronate 4-phosphate (4per) dehydrogenase (EC 1.1.1.290), encoded by SEED_fig_6666666_304735_peg_2636.
- Flavin adenine dinucleotide oxidized + H+ + Nicotinamide adenine dinucleotide - reduced => Flavin adenine dinucleotide reduced + Nicotinamide adenine dinucleotide in the cytosol. FAD reductase (EC 1.5.1.45), encoded by SEED_fig_6666666_304735_peg_2978.
- Flavin adenine dinucleotide oxidized + H+ + Nicotinamide adenine dinucleotide phosphate - reduced => Flavin adenine dinucleotide reduced + Nicotinamide adenine dinucleotide phosphate in the cytosol. FAD reductase (EC 1.5.1.45), encoded by SEED_fig_6666666_304735_peg_1658 or (SEED_fig_6666666_304735_peg_1657 and SEED_fig_6666666_304735_peg_1658).
- Flavin adenine dinucleotide reduced + 2 Fe3+ => Flavin adenine dinucleotide oxidized + 2 Fe2+ + 2 H+ in the cytosol. Fe(III) reduction, encoded by SEED_fig_6666666_304735_peg_2978.
- ATP + GDP => AMP + H+ + Guanosine 3',5'-bis(diphosphate) in the cytosol. GDP diphosphokinase (EC 2.7.6.5), encoded by SEED_fig_6666666_304735_peg_116 or SEED_fig_6666666_304735_peg_828.
- H2O + Guanosine 3',5'-bis(diphosphate) => GDP + Diphosphate in the cytosol. Guanosine-3',5'-bis(diphosphate) 3'-diphosphatase (EC 3.1.7.2), encoded by SEED_fig_6666666_304735_peg_828.
- GTP + H2O => 2-Amino-4-hydroxy-6-(erythro-1,2,3-trihydroxypropyl)dihydropteridine triphosphate + Formate + H+ in the cytosol. GTP cyclohydrolase I (EC 3.5.4.16), encoded by SEED_fig_6666666_304735_peg_570.
- 2-Amino-4-hydroxy-6-(erythro-1,2,3-trihydroxypropyl)dihydropteridine triphosphate + H2O => Dihydroneopterin monophosphate + H+ + Diphosphate in the cytosol. Dihydroneopterin triphosphate pyrophosphatase (EC 3.6.1.67), encoded by SEED_fig_6666666_304735_peg_123 or SEED_fig_6666666_304735_peg_1637 or SEED_fig_6666666_304735_peg_3400 or SEED_fig_6666666_304735_peg_439.
- Dihydroneopterin monophosphate + H2O => Dihydroneopterin + Phosphate in the cytosol. Dihydroneopterin monophosphate dephosphorylase (EC 3.6.1.-), encoded by SEED_fig_6666666_304735_peg_1637 or SEED_fig_6666666_304735_peg_3400 or SEED_fig_6666666_304735_peg_439.
- Dihydroneopterin <=> 6-hydroxymethyl dihydropterin + Glycolaldehyde in the cytosol. Dihydroneopterin aldolase reversible (EC 4.1.2.25), encoded by SEED_fig_6666666_304735_peg_2457.
- 6-hydroxymethyl dihydropterin + ATP => 6-hydroxymethyl-dihydropterin pyrophosphate + AMP + H+ in the cytosol. 6-hydroxymethyl-dihydropterin pyrophosphokinase (EC 2.7.6.3), encoded by SEED_fig_6666666_304735_peg_1187.
- GTP + 3 H2O => 2,5-Diamino-6-(ribosylamino)-4-(3H)-pyrimidinone 5'-phosphate + Formate + 2 H+ + Diphosphate in the cytosol. GTP cyclohydrolase II (25drapp) (EC 3.5.4.25), no gene assigned.
- 2,5-Diamino-6-(ribosylamino)-4-(3H)-pyrimidinone 5'-phosphate + H+ + H2O => 5-Amino-6-(5'-phosphoribosylamino)uracil + Ammonium in the cytosol. Diaminohydroxyphosphoribosylaminopryrimidine deaminase (25drapp) (EC 3.5.4.26), encoded by SEED_fig_6666666_304735_peg_2648.
- 5-Amino-6-(5'-phosphoribosylamino)uracil + H+ + Nicotinamide adenine dinucleotide phosphate - reduced => 5-Amino-6-(5'-phosphoribitylamino)uracil + Nicotinamide adenine dinucleotide phosphate in the cytosol. 5-amino-6-(5-phosphoribosylamino)uracil reductase (EC 1.1.1.193), encoded by SEED_fig_6666666_304735_peg_2648.
- 5-Amino-6-(5'-phosphoribitylamino)uracil + H2O => 4-(1-D-Ribitylamino)-5-aminouracil + Phosphate in the cytosol. Pyrimidine phosphatase (EC 3.1.3.-), no gene assigned.
- ATP + GTP => AMP + Guanosine 3'-diphosphate 5'-triphosphate + H+ in the cytosol. GTP diphosphokinase (EC 2.7.6.5), encoded by SEED_fig_6666666_304735_peg_116.
- Guanosine 3'-diphosphate 5'-triphosphate + H2O => GTP + Diphosphate in the cytosol. Guanosine 3'-diphosphate 5'-triphosphate 3'-diphosphatase (EC 3.1.7.2), encoded by SEED_fig_6666666_304735_peg_828.
- Guanosine 3'-diphosphate 5'-triphosphate + H2O => H+ + Phosphate + Guanosine 3',5'-bis(diphosphate) in the cytosol. Guanosine-5'-triphosphate,3'-diphosphate diphosphatase (EC 3.6.1.40), encoded by SEED_fig_6666666_304735_peg_1507 or SEED_fig_6666666_304735_peg_3092.
- 4-Amino-5-hydroxymethyl-2-methylpyrimidine + ATP => 4-Amino-2-methyl-5-phosphomethylpyrimidine + ADP + H+ in the cytosol. Hydroxymethylpyrimidine kinase (ATP) (EC 2.7.1.49), encoded by SEED_fig_6666666_304735_peg_2476.
- H+ + Octanoyl-ACP (n-C8:0ACP) => Acyl carrier protein + Octanoate (protein bound) in the cytosol. Lipoyl(octanoyl) transferase, encoded by SEED_fig_6666666_304735_peg_2610.
- 3-Methyl-2-oxobutanoate + H2O + 5,10-Methylenetetrahydrofolate => 2-Dehydropantoate + 5,6,7,8-Tetrahydrofolate in the cytosol. 3-methyl-2-oxobutanoate hydroxymethyltransferase (EC 2.1.2.11), encoded by SEED_fig_6666666_304735_peg_1188.
- 2-Dehydropantoate + H+ + Nicotinamide adenine dinucleotide phosphate - reduced => Nicotinamide adenine dinucleotide phosphate + (R)-Pantoate in the cytosol. 2-dehydropantoate 2-reductase (EC 1.1.1.169), encoded by SEED_fig_6666666_304735_peg_1712 or SEED_fig_6666666_304735_peg_2374.
- H2O + Nicotinamide adenine dinucleotide => AMP + 2 H+ + NMN in the cytosol. NAD diphosphatase (EC 3.6.1.9), encoded by SEED_fig_6666666_304735_peg_1418 or SEED_fig_6666666_304735_peg_2759.
- ATP + H+ + NMN => Nicotinamide adenine dinucleotide + Diphosphate in the cytosol. Nicotinamide-nucleotide adenylyltransferase (EC 2.7.7.18), encoded by SEED_fig_6666666_304735_peg_2602.
- ATP + Nicotinamide adenine dinucleotide => ADP + H+ + Nicotinamide adenine dinucleotide phosphate in the cytosol. NAD kinase (EC 2.7.1.23), encoded by SEED_fig_6666666_304735_peg_1346.
- H2O + Nicotinamide adenine dinucleotide => ADPribose + H+ + Nicotinamide in the cytosol. NAD nucleosidase (EC 3.5.1.-), no gene assigned.
- ATP + Deamino-NAD+ + Ammonium => AMP + H+ + Nicotinamide adenine dinucleotide + Diphosphate in the cytosol. NAD synthase (nh3) (EC 6.3.1.5), encoded by SEED_fig_6666666_304735_peg_1042.
- H2O + NMN => Phosphate + N Ribosylnicotinamide C11H15N2O5 in the extracellular space. Nmn hydrolysis (EC 3.1.3.5), encoded by SEED_fig_6666666_304735_peg_1657.
- O-Succinylbenzoyl-CoA => Coenzyme A + 1,4-Dihydroxy-2-naphthoate in the cytosol. Naphthoate synthase (EC 4.1.3.36), encoded by SEED_fig_6666666_304735_peg_1014.
- ATP + N Ribosylnicotinamide C11H15N2O5 => ADP + H+ + NMN in the cytosol. Ribosylnicotinamide kinase (EC 2.7.1.22), encoded by SEED_fig_6666666_304735_peg_2245.
- S-Adenosyl-L-methionine + Nicotinamide adenine dinucleotide phosphate - reduced + L-Tyrosine => P-Cresol + 5'-Deoxyadenosine + Dehydroglycine + H+ + L-Methionine + Nicotinamide adenine dinucleotide phosphate in the cytosol. Tyrosine lyase (EC 4.1.99.19), encoded by SEED_fig_6666666_304735_peg_557.

Subsystem: Cofactor and Prosthetic Group Biosynthesis